Model Exported from COBRA Toolbox (emilpaulitz/PCM): MetaCyc:L-arginine biosynthesis II (acetyl cycle)
Organism: an organism or community that the file does not name
20 reactions and 12 genes.

1. CBP synthase, EC 6.3.5.5
   H2O, water + 2 Adenosine 5-triphosphate + Glutamine + Bicarbonate + 3.20594 prot_G00017 + 1.25706 prot_G00861 -> 2 Adenosine 5-diphosphate + Orthophosphate + Glutamate + 2 H+, proton + Carbamoyl phosphate  (chloroplast)
   Genes: ATTul_0_1G36750 and ATTul_0_3G36640

2. ATP:N-acetyl-L-glutamate 5-phosphotransferase (reversible), EC 2.7.2.8
   Adenosine 5-diphosphate + N-Acetyl-L-glutamate 5-phosphate + 0.04492 prot_G00732 -> Adenosine 5-triphosphate + H+, proton + N-Acetyl-L-glutamate  (chloroplast)
   Genes: ATTul_0_3G52370

3. Gln synthetase, EC 6.3.1.2
   Adenosine 5-triphosphate + Glutamate + Ammonia + 1.55063 prot_G01309 -> Adenosine 5-diphosphate + Orthophosphate + Glutamine + H+, proton  (chloroplast)
   Genes: ATTul_0_5G35710

4. acetyl-CoA:L-glutamate N-acetyltransferase, EC 2.3.1.1
   [FA0705] CoA 2:0 [Acetyl coenzyme A] + Glutamate + H+, proton + 23.9241 prot_Q84JF4 -> N-Acetyl-L-glutamate + Coenzyme A  (chloroplast)
   Genes: At2g22910

5. acetyl-CoA:L-glutamate N-acetyltransferase (reversible), EC 2.3.1.1
   N-Acetyl-L-glutamate + Coenzyme A + 23.9241 prot_Q84JF4 -> [FA0705] CoA 2:0 [Acetyl coenzyme A] + Glutamate + H+, proton  (chloroplast)
   Genes: At2g22910

6. acetyl-CoA:L-glutamate N-acetyltransferase, EC 2.3.1.1
   [FA0705] CoA 2:0 [Acetyl coenzyme A] + Glutamate + H+, proton + 17.3483 prot_Q9ZUR7 -> N-Acetyl-L-glutamate + Coenzyme A  (chloroplast)
   Genes: At2g37500

7. acetyl-CoA:L-glutamate N-acetyltransferase (reversible), EC 2.3.1.1
   N-Acetyl-L-glutamate + Coenzyme A + 17.3483 prot_Q9ZUR7 -> [FA0705] CoA 2:0 [Acetyl coenzyme A] + Glutamate + H+, proton  (chloroplast)
   Genes: At2g37500

8. acetyl-CoA:L-glutamate N-acetyltransferase, EC 2.3.1.1
   [FA0705] CoA 2:0 [Acetyl coenzyme A] + Glutamate + H+, proton + 24.0011 prot_B5X4Z4 -> N-Acetyl-L-glutamate + Coenzyme A  (chloroplast)
   Genes: At4g37670

9. acetyl-CoA:L-glutamate N-acetyltransferase (reversible), EC 2.3.1.1
   N-Acetyl-L-glutamate + Coenzyme A + 24.0011 prot_B5X4Z4 -> [FA0705] CoA 2:0 [Acetyl coenzyme A] + Glutamate + H+, proton  (chloroplast)
   Genes: At4g37670

10. N2-Acetyl-L-ornithine:L-glutamate N-acetyltransferase, EC 2.3.1.35
   Glutamate + H+, proton + N-Acetylornithine + 0.447474 prot_standard -> L-Ornithine + N-Acetyl-L-glutamate  (chloroplast)

11. Carbamoyl-phosphate:L-ornithine carbamoyltransferase, EC 2.1.3.3
   L-Ornithine + Carbamoyl phosphate + 0.0126844 prot_G00020 -> Orthophosphate + L-Citrulline  (chloroplast)
   Genes: ATTul_0_1G67800

12. Carbamoyl-phosphate:L-ornithine carbamoyltransferase (reversible), EC 2.1.3.3
   Orthophosphate + L-Citrulline + 0.105704 prot_G00020 -> L-Ornithine + Carbamoyl phosphate  (chloroplast)
   Genes: ATTul_0_1G67800

13. L-Citrulline:L-aspartate ligase (AMP-forming), EC 6.3.4.5
   Adenosine 5-triphosphate + Aspartate + L-Citrulline + 0.723137 prot_G01036 -> Adenosine 5-monophosphate + Diphosphate, Pyrophosphate + N-(L-Arginino)succinate  (chloroplast)
   Genes: ATTul_0_4G32210

14. 2-(Nomega-L-arginino)succinate arginine-lyase (fumarate-forming), EC 4.3.2.1
   N-(L-Arginino)succinate + 0.00456513 prot_G01218 -> L-Arginine + 2 H+, proton + Fumarate  (chloroplast)
   Genes: ATTul_0_5G19070

15. 2-(Nomega-L-arginino)succinate arginine-lyase (fumarate-forming) (reversible), EC 4.3.2.1
   L-Arginine + 2 H+, proton + Fumarate + 0.00456513 prot_G01218 -> N-(L-Arginino)succinate  (chloroplast)
   Genes: ATTul_0_5G19070

16. N2-Acetyl-L-ornithine:2-oxoglutarate aminotransferase, EC 2.6.1.11
   alpha-Ketoglutarate, 2-Oxoglutarate + H+, proton + N-Acetylornithine + 7.26971 prot_G00062 -> Glutamate + N-Acetyl-L-glutamate 5-semialdehyde  (chloroplast)
   Genes: ATTul_0_1G72830

17. N2-Acetyl-L-ornithine:2-oxoglutarate aminotransferase (reversible), EC 2.6.1.11
   Glutamate + N-Acetyl-L-glutamate 5-semialdehyde + 7.26971 prot_G00062 -> alpha-Ketoglutarate, 2-Oxoglutarate + H+, proton + N-Acetylornithine  (chloroplast)
   Genes: ATTul_0_1G72830

18. ATP:N-acetyl-L-glutamate 5-phosphotransferase, EC 2.7.2.8
   Adenosine 5-triphosphate + H+, proton + N-Acetyl-L-glutamate + 0.04492 prot_G00732 -> Adenosine 5-diphosphate + N-Acetyl-L-glutamate 5-phosphate  (chloroplast)
   Genes: ATTul_0_3G52370

19. N-acetyl-L-glutamate-5-semialdehyde:NADP+ 5-oxidoreductase (phosphrylating) (reversible), EC 1.2.1.38
   Nicotinamide adenine dinucleotide phosphate - reduced + N-Acetyl-L-glutamate 5-phosphate + 6.95465 prot_G00649 -> Nicotinamide adenine dinucleotide phosphate + Orthophosphate + H+, proton + N-Acetyl-L-glutamate 5-semialdehyde  (chloroplast)
   Genes: ATTul_0_2G19950

20. N-acetyl-L-glutamate-5-semialdehyde:NADP+ 5-oxidoreductase (phosphrylating), EC 1.2.1.38
   Nicotinamide adenine dinucleotide phosphate + Orthophosphate + H+, proton + N-Acetyl-L-glutamate 5-semialdehyde + 6.95465 prot_G00649 -> Nicotinamide adenine dinucleotide phosphate - reduced + N-Acetyl-L-glutamate 5-phosphate  (chloroplast)
   Genes: ATTul_0_2G19950

Genes: ATTul_0_1G36750, ATTul_0_3G36640, ATTul_0_5G35710, At2g22910, At2g37500, At4g37670, ATTul_0_5G19070, ATTul_0_1G67800, ATTul_0_4G32210, ATTul_0_1G72830, ATTul_0_3G52370, ATTul_0_2G19950